Transport in Escherichia coli K-12 (part 1 of 2)
Subsystem of Escherichia_coli_K12_SEED_model (yw595/SEED), a genome-scale metabolic model of Escherichia coli K-12. It holds 192 reactions and 205 genes.
The model file names no subsystems; reactions are grouped by the subsystem or pathway that their identifiers have in BiGG, VMH, KEGG or MetaCyc, so a group may be only a fragment of its pathway.

reaction | equation | compartment | EC | gene rule | PMID
rxn10112: cytochrome oxidase bd (ubiquinol-8: 2 protons) | 0.5 O2 [cytosol] + 2 H+ [cytosol] + Ubiquinol-8 [cytosol] => H2O [cytosol] + 2 H+ [extracellular] + Ubiquinone-8 [cytosol] | several | - | peg.725andpeg.726 | -
rxn10113: cytochrome oxidase bo3 (ubiquinol-8: 2.5 protons) | 0.5 O2 [cytosol] + 2.5 H+ [cytosol] + Ubiquinol-8 [cytosol] => H2O [cytosol] + 2.5 H+ [extracellular] + Ubiquinone-8 [cytosol] | several | - | ((peg.426andpeg.427)andpeg.428)andpeg.429 | -
rxn10116: Glucose dehydrogenase (ubiquinone-8 as acceptor) | H2O [extracellular] + D-Glucose [extracellular] + Ubiquinone-8 [cytosol] => H+ [extracellular] + GLCN [extracellular] + Ubiquinol-8 [cytosol] | several | - | peg.124 | -
rxn05571: D-gluconate transport via proton symport | H+ [extracellular] + GLCN [extracellular] <=> H+ [cytosol] + GLCN [cytosol] | several | - | (peg.4175orpeg.4231)orpeg.3350 | -
rxn10118: hydrogenase (ubiquinone-8: 2 protons) | 2 H+ [cytosol] + H2 [cytosol] + Ubiquinone-8 [cytosol] => 2 H+ [extracellular] + Ubiquinol-8 [cytosol] | several | 1.18.99.1 | (((peg.956andpeg.957)andpeg.958)or(peg.2944andpeg.2947))or(((((peg.2674andpeg.2675)andpeg.2676)andpeg.2677)andpeg.2678)andpeg.2679) | -
rxn10120: Nitrate reductase (Ubiquinol-8) | 2 H+ [cytosol] + Nitrate [cytosol] + Ubiquinol-8 [cytosol] => H2O [cytosol] + 2 H+ [extracellular] + Nitrite [cytosol] + Ubiquinone-8 [cytosol] | several | 1.7.99.4 | ((peg.1213andpeg.1214)andpeg.1215)andpeg.1216 | -
rxn05625: nitrite transport in via proton symport | H+ [extracellular] + Nitrite [extracellular] <=> H+ [cytosol] + Nitrite [cytosol] | several | - | peg.1212orpeg.1455 | -
rxn10122: NADH dehydrogenase (ubiquinone-8 & 3.5 protons) | NADH [cytosol] + 4.5 H+ [cytosol] + Ubiquinone-8 [cytosol] => NAD [cytosol] + 3.5 H+ [extracellular] + Ubiquinol-8 [cytosol] | several | 1.6.5.3 | (((((((((((peg.2250andpeg.2251)andpeg.2252)andpeg.2253)andpeg.2254)andpeg.2255)andpeg.2256)andpeg.2257)andpeg.2258)andpeg.2259)andpeg.2260)andpeg.2261)andpeg.2262 | -
rxn10125: NAD(P) transhydrogenase | NADH [cytosol] + NADP [cytosol] + 2 H+ [extracellular] => NAD [cytosol] + NADPH [cytosol] + 2 H+ [cytosol] | several | 1.6.1.1 | peg.1588andpeg.1589 | -
rxn05682: allantoin transport in via proton symport | H+ [extracellular] + Allantoin [extracellular] <=> H+ [cytosol] + Allantoin [cytosol] | several | - | peg.507 | -
rxn05484: acetoacetate transport via proton symport | H+ [extracellular] + Acetoacetate [extracellular] <=> H+ [cytosol] + Acetoacetate [cytosol] | several | - | peg.2198 | -
rxn05683: butanoate transport in via proton symport | H+ [extracellular] + Butyrate [extracellular] <=> H+ [cytosol] + Butyrate [cytosol] | several | - | peg.2198 | -
rxn10132: Cyanate transport via proton symport | H+ [extracellular] + Cyanate [extracellular] => H+ [cytosol] + Cyanate [cytosol] | several | - | peg.338 | -
rxn05565: galactarate transport in via proton symport | H+ [extracellular] + D-Mucic acid [extracellular] <=> H+ [cytosol] + D-Mucic acid [cytosol] | several | 2.A.3.1.- | peg.3072 | -
rxn05572: glucarate transport in via proton symport | H+ [extracellular] + D-Glucarate [extracellular] <=> H+ [cytosol] + D-Glucarate [cytosol] | several | 2.A.3.1.- | peg.3072orpeg.2745 | -
rxn10133: 3-phenylpropionate transport via proton symport, reversible | H+ [extracellular] + Phenylpropanoate [extracellular] <=> H+ [cytosol] + Phenylpropanoate [cytosol] | several | - | peg.2506 | -
rxn10134: 3-(3-hydroxyphenyl)propionate transport via proton symport, reversible | H+ [extracellular] + Dihydro-3-coumaric acid [extracellular] <=> H+ [cytosol] + Dihydro-3-coumaric acid [cytosol] | several | - | peg.350 | -
rxn10135: 3-hydroxycinnamic acid transport via proton symport, reversible | H+ [extracellular] + 3-Coumaric acid [extracellular] <=> H+ [cytosol] + 3-Coumaric acid [cytosol] | several | - | peg.350 | -
rxn05496: L-alanine transport in via proton symport | L-Alanine [extracellular] + H+ [extracellular] <=> L-Alanine [cytosol] + H+ [cytosol] | several | - | peg.7orpeg.4118 | -
rxn05197: Uracil ion-coupled transport | H+ [extracellular] + Uracil [extracellular] <=> H+ [cytosol] + Uracil [cytosol] | several | 2.A.40.-.- | (peg.994) or (peg.2466) | -
rxn05579: betaine (glycine betaine) transport in/out via proton symport | H+ [extracellular] + BET [extracellular] <=> H+ [cytosol] + BET [cytosol] | several | 2.A.1.6.- | peg.1784 | -
rxn05159: Choline-ABC transport | H2O [cytosol] + ATP [cytosol] + Choline [extracellular] => ADP [cytosol] + Phosphate [cytosol] + H+ [cytosol] + Choline [cytosol] | several | - | ((peg.2102andpeg.2103)andpeg.2104)andpeg.2105 | -
rxn09692: choline transport via proton symport | H+ [extracellular] + Choline [extracellular] <=> H+ [cytosol] + Choline [cytosol] | several | - | peg.311orpeg.1784 | -
rxn05181: Betaine-ABC transport | H2O [cytosol] + ATP [cytosol] + BET [extracellular] => ADP [cytosol] + Phosphate [cytosol] + H+ [cytosol] + BET [cytosol] | several | 3.A.1.12.- | ((peg.2102andpeg.2103)andpeg.2104)andpeg.2105 | -
rxn05203: Guanine ion-coupled transport | H+ [extracellular] + Guanine [extracellular] => H+ [cytosol] + Guanine [cytosol] | several | - | peg.3590 | -
rxn10142: Guanine transport | Guanine [extracellular] <=> Guanine [cytosol] | several | - | unknown gene | -
rxn05202: Xanthine ion-coupled transport | H+ [extracellular] + XAN [extracellular] => H+ [cytosol] + XAN [cytosol] | several | 2.A.40.-.- | peg.3590 | -
rxn09652: xanthine reversible transport | XAN [extracellular] <=> XAN [cytosol] | several | - | unknown gene | -
rxn10140: S-Propane-1,2-diol facilitated transport | 1,2-Propanediol [extracellular] <=> 1,2-Propanediol [cytosol] | several | - | unknown gene | -
rxn10141: NMN transport via NMN glycohydrolase | H2O [cytosol] + Nicotinamide ribonucleotide [extracellular] => H+ [cytosol] + ribose-5-phosphate [cytosol] + Nicotinamide [cytosol] | several | 3.2.2.14 | unknown gene | -
rxn09700: acetaldehyde reversible transport | Acetaldehyde [extracellular] <=> Acetaldehyde [cytosol] | several | - | unknown gene | -
rxn10143: Hypoxanthine transport | HYXN [extracellular] <=> HYXN [cytosol] | several | - | unknown gene | -
rxn05310: NACUP | Niacin [extracellular] => Niacin [cytosol] | several | - | unknown gene | -
rxn10144: L-asparagine transport via ABC system | H2O [cytosol] + ATP [cytosol] + L-Asparagine [extracellular] => ADP [cytosol] + Phosphate [cytosol] + H+ [cytosol] + L-Asparagine [cytosol] | several | 3.6.3.21 | unknown gene | -
rxn05508: L-asparagine transport in via proton symport | H+ [extracellular] + L-Asparagine [extracellular] <=> H+ [cytosol] + L-Asparagine [cytosol] | several | - | unknown gene | -
rxn10145: M-diaminopimelic acid ABC transport | H2O [cytosol] + ATP [cytosol] + meso-2,6-Diaminopimelate [extracellular] => ADP [cytosol] + Phosphate [cytosol] + H+ [cytosol] + meso-2,6-Diaminopimelate [cytosol] | several | 7.4.2.- | unknown gene | -
rxn05237: Cysteine uptake | H2O [cytosol] + ATP [cytosol] + L-Cysteine [extracellular] => ADP [cytosol] + Phosphate [cytosol] + H+ [cytosol] + L-Cysteine [cytosol] | several | 3.6.3.21 | unknown gene | -
rxn05488: acetate transport in/out via proton symport | Acetate [extracellular] + H+ [extracellular] <=> Acetate [cytosol] + H+ [cytosol] | several | 2.A.1.13.- | unknown gene | -
rxn10146: ethanol reversible transport via proton symport | H+ [extracellular] + Ethanol [extracellular] <=> H+ [cytosol] + Ethanol [cytosol] | several | - | unknown gene | -
rxn05469: Pyruvate transport via proton symport | Pyruvate [extracellular] + H+ [extracellular] <=> Pyruvate [cytosol] + H+ [cytosol] | several | - | unknown gene | -
rxn05468: O2 transport via diffusion | O2 [extracellular] <=> O2 [cytosol] | several | - | unknown gene | -
rxn05467: CO2 transport via diffusion | CO2 [extracellular] <=> CO2 [cytosol] | several | - | unknown gene | -
rxn05319: H2Ot5 | H2O [extracellular] <=> H2O [cytosol] | several | - | unknown gene | -
rxn05532: Dihydroxyacetone transport via facilitated diffusion | Glycerone [extracellular] <=> Glycerone [cytosol] | several | - | unknown gene | -
rxn05466: Ammonia transport via diffusion | NH3 [extracellular] <=> NH3 [cytosol] | several | - | unknown gene | -
rxn05500: L-arabinose transport via proton symport | H+ [extracellular] + L-Arabinose [extracellular] <=> H+ [cytosol] + L-Arabinose [cytosol] | several | - | peg.2794 | -
rxn05173: L-Arabinose-ABC transport | H2O [cytosol] + ATP [cytosol] + L-Arabinose [extracellular] => ADP [cytosol] + Phosphate [cytosol] + H+ [cytosol] + L-Arabinose [cytosol] | several | - | (peg.1884andpeg.1883)and(peg.1881andpeg.1882) | -
rxn05299: HISt2 | H+ [extracellular] + L-Histidine [extracellular] <=> H+ [cytosol] + L-Histidine [cytosol] | several | - | peg.112 | -
rxn05306: PHEt6 | L-Phenylalanine [extracellular] + H+ [extracellular] <=> L-Phenylalanine [cytosol] + H+ [cytosol] | several | 2.A.3.1.- | peg.112orpeg.574 | -
rxn05243: Branched chain amino acid:H+ symporter (Leucine) | H+ [extracellular] + L-Leucine [extracellular] <=> H+ [cytosol] + L-Leucine [cytosol] | several | - | peg.398 | -
rxn05669: L-valine transport in via proton symport | H+ [extracellular] + L-Valine [extracellular] <=> H+ [cytosol] + L-Valine [cytosol] | several | - | peg.398 | -
rxn05244: Branched chain amino acid:H+ symporter (Isoleucine) | H+ [extracellular] + L-Isoleucine [extracellular] <=> H+ [cytosol] + L-Isoleucine [cytosol] | several | - | peg.398 | -
rxn10147: Cob(1)alamin transport via ABC system | H2O [cytosol] + ATP [cytosol] + Cbl [extracellular] => ADP [cytosol] + Phosphate [cytosol] + H+ [cytosol] + Cbl [cytosol] | several | 3.6.3.33 | ((peg.3886andpeg.1695)andpeg.1693)andpeg.159 | -
rxn10148: Lysine/Cadaverine antiporter | L-Lysine [extracellular] + H+ [extracellular] + Cadaverine [cytosol] => L-Lysine [cytosol] + H+ [cytosol] + Cadaverine [extracellular] | several | - | peg.4044 | -
rxn09674: L-lysine reversible transport via proton symport | L-Lysine [extracellular] + H+ [extracellular] <=> L-Lysine [cytosol] + H+ [cytosol] | several | - | peg.2131 | -
rxn05527: cytosine transport in via proton symport | H+ [extracellular] + Cytosine [extracellular] => H+ [cytosol] + Cytosine [cytosol] | several | - | peg.333 | -
rxn05607: maltose transport via PEP:Pyr PTS | Phosphoenolpyruvate [cytosol] + Maltose [extracellular] => Pyruvate [cytosol] + maltose-6-phosphate [cytosol] | several | - | (((peg.2385andpeg.3945)andpeg.1607)andpeg.2383)andpeg.2384 | -
rxn05485: N-Acetyl-D-glucosamine transport via PEP:Pyr PTS | Phosphoenolpyruvate [cytosol] + N-Acetyl-D-glucosamine [extracellular] => Pyruvate [cytosol] + N-Acetyl-D-glucosamine 6-phosphate [cytosol] | several | - | ((peg.669andpeg.2383)andpeg.2384)or(((peg.2385andpeg.1086)andpeg.2383)andpeg.2384) | -
rxn05494: D-alanine transport in via proton symport | H+ [extracellular] + D-Alanine [extracellular] <=> H+ [cytosol] + D-Alanine [cytosol] | several | 2.A.3.1.- | peg.4118 | -
rxn05649: D-serine transport in/out via proton symport | H+ [extracellular] + D-Serine [extracellular] <=> H+ [cytosol] + D-Serine [cytosol] | several | 2.A.3.1.- | peg.4118 | -
rxn05582: glycine transport in/out via proton symport | Glycine [extracellular] + H+ [extracellular] <=> Glycine [cytosol] + H+ [cytosol] | several | 2.A.3.1.- | (peg.4118orpeg.1784)orpeg.7 | -
rxn05153: Sulfate-ABC transport | H2O [cytosol] + ATP [cytosol] + Sulfate [extracellular] => ADP [cytosol] + Phosphate [cytosol] + Sulfate [cytosol] + H+ [cytosol] | several | 3.6.3.25 | ((((peg.2390andpeg.2392)andpeg.2391)andpeg.2381)andpeg.3836)or(((peg.2390andpeg.2393)andpeg.2392)andpeg.2391) | -
rxn10151: Aspartate transport via proton symport (2 H) | L-Aspartate [extracellular] + 2 H+ [extracellular] => L-Aspartate [cytosol] + 2 H+ [cytosol] | several | - | peg.3461 | -
rxn10152: Fumarate transport via proton symport (2 H) | 2 H+ [extracellular] + Fumarate [extracellular] => 2 H+ [cytosol] + Fumarate [cytosol] | several | - | peg.3461 | -
rxn10159: succinate:fumarate antiporter | Succinate [cytosol] + Fumarate [extracellular] <=> Succinate [extracellular] + Fumarate [cytosol] | several | - | (peg.4049orpeg.4035)orpeg.622 | -
rxn10137: Tartrate/succinate antiporter | Succinate [cytosol] + Tartrate [extracellular] <=> Succinate [extracellular] + Tartrate [cytosol] | several | - | peg.3011 | -
rxn10138: Succinate transport via ABC system | H2O [cytosol] + ATP [cytosol] + Succinate [extracellular] => ADP [cytosol] + Phosphate [cytosol] + Succinate [cytosol] + H+ [cytosol] | several | - | peg.3513 | -
rxn10150: Citrate transport via succinate antiport | Succinate [cytosol] + Citrate [extracellular] => Succinate [extracellular] + Citrate [cytosol] | several | - | peg.613 | -
rxn10154: succinate transport via proton symport (2 H) | Succinate [extracellular] + 2 H+ [extracellular] => Succinate [cytosol] + 2 H+ [cytosol] | several | - | peg.3461 | -
rxn05654: succinate transporter in/out via proton symport | Succinate [cytosol] + H+ [cytosol] => Succinate [extracellular] + H+ [extracellular] | several | 2.A.56.-.- | peg.622 | -
rxn10157: Succintate transport via proton symport (3 H) | Succinate [extracellular] + 3 H+ [extracellular] => Succinate [cytosol] + 3 H+ [cytosol] | several | - | peg.4049orpeg.4035 | -
rxn10153: Malate transport via proton symport (2 H) | 2 H+ [extracellular] + L-Malate [extracellular] => 2 H+ [cytosol] + L-Malate [cytosol] | several | - | peg.3461 | -
rxn10155: L-asparate transport via proton symport (3 H) | L-Aspartate [extracellular] + 3 H+ [extracellular] => L-Aspartate [cytosol] + 3 H+ [cytosol] | several | - | peg.4049orpeg.4035 | -
rxn10156: Malate transport via proton symport (3 H) | 3 H+ [extracellular] + L-Malate [extracellular] => 3 H+ [cytosol] + L-Malate [cytosol] | several | - | peg.4049orpeg.4035 | -
rxn10158: Fumarate transport via proton symport (3 H) | 3 H+ [extracellular] + Fumarate [extracellular] => 3 H+ [cytosol] + Fumarate [cytosol] | several | - | (peg.4049orpeg.4035)orpeg.622 | -
rxn10160: D-galactonate transport via proton symport, reversible | H+ [extracellular] + D-Galactonate [extracellular] <=> H+ [cytosol] + D-Galactonate [cytosol] | several | - | peg.3627 | -
rxn05673: galacturonate transport in via proton symport | H+ [extracellular] + D-Galacturonate [extracellular] <=> H+ [cytosol] + D-Galacturonate [cytosol] | several | 2.A.1.14.- | peg.3040 | -
rxn05574: glucuronate transport in via proton symport | H+ [extracellular] + Glucuronate [extracellular] <=> H+ [cytosol] + Glucuronate [cytosol] | several | 2.A.1.14.- | peg.3040orpeg.3830 | -
rxn10161: Octadecanoate transport via proton symport | H+ [extracellular] + ocdca [extracellular] => H+ [cytosol] + ocdca [cytosol] | several | - | peg.2317 | -
rxn10162: Hexadecanoate transport via proton symport | H+ [extracellular] + Palmitate [extracellular] => H+ [cytosol] + Palmitate [cytosol] | several | - | peg.2317 | -
rxn10163: Tetradecanoate transport via proton symport | H+ [extracellular] + Myristic acid [extracellular] => H+ [cytosol] + Myristic acid [cytosol] | several | - | peg.2317 | -
rxn05555: iron (II) transport via ABC system | H2O [cytosol] + ATP [cytosol] + Fe2+ [extracellular] => ADP [cytosol] + Phosphate [cytosol] + H+ [cytosol] + Fe2+ [cytosol] | several | - | peg.3344 | -
rxn09682: formate transport via diffusion | Formate [extracellular] <=> Formate [cytosol] | several | - | peg.889orpeg.2461 | -
rxn10114: formate dehydrogenase (quinone-8: 2 protons) | Formate [cytosol] + 3 H+ [cytosol] + Ubiquinone-8 [cytosol] => CO2 [cytosol] + 2 H+ [extracellular] + Ubiquinol-8 [cytosol] | several | 1.2.2.1 | (((peg.1460andpeg.1462)andpeg.1463)or((peg.3812andpeg.3813)andpeg.3814))orpeg.3989 | -
rxn10115: Formate Dehydrogenase (menaquinone-8: 2 protons) | Formate [cytosol] + 3 H+ [cytosol] + Menaquinone 8 [cytosol] => CO2 [cytosol] + 2 H+ [extracellular] + Menaquinol 8 [cytosol] | several | 1.2.2.1 | ((peg.3812andpeg.3813)andpeg.3814)or((peg.1460andpeg.1462)andpeg.1463) | -
rxn10121: Nitrate reductase (Menaquinol-8) | 2 H+ [cytosol] + Nitrate [cytosol] + Menaquinol 8 [cytosol] => H2O [cytosol] + 2 H+ [extracellular] + Nitrite [cytosol] + Menaquinone 8 [cytosol] | several | - | ((peg.1213andpeg.1214)andpeg.1215)andpeg.1216 | -
rxn10119: Hydrogenase (menaquinone8: 2 protons) | 2 H+ [cytosol] + H2 [cytosol] + Menaquinone 8 [cytosol] => 2 H+ [extracellular] + Menaquinol 8 [cytosol] | several | 1.18.99.1 | (peg.2944andpeg.2947)or((peg.956andpeg.957)andpeg.958) | -
rxn10127: Trimethylamine N-oxide reductase (menaquinol 8) | H+ [extracellular] + (CH3)3NO [extracellular] + Menaquinol 8 [cytosol] => H2O [extracellular] + (CH3)3N [extracellular] + Menaquinone 8 [cytosol] | several | - | (peg.984andpeg.983)or(peg.1857andpeg.1856) | -
rxn10123: NADH dehydrogenase (menaquinone-8 & 2 protons) | NADH [cytosol] + 3 H+ [cytosol] + Menaquinone 8 [cytosol] => NAD [cytosol] + 2 H+ [extracellular] + Menaquinol 8 [cytosol] | several | 1.6.5.3 | (((((((((((peg.2250andpeg.2251)andpeg.2252)andpeg.2253)andpeg.2254)andpeg.2255)andpeg.2256)andpeg.2257)andpeg.2258)andpeg.2259)andpeg.2260)andpeg.2261)andpeg.2262 | -
rxn10129: Dimethyl sulfoxide reductase (Menaquinol 8) | DMSO [extracellular] + Menaquinol 8 [cytosol] => H2O [extracellular] + Methyl sulfide [extracellular] + Menaquinone 8 [cytosol] | several | - | peg.1857andpeg.1856 | -
rxn05691: L-Fucose transport in via proton symport | H+ [extracellular] + L-Fucose [extracellular] <=> H+ [cytosol] + L-Fucose [cytosol] | several | - | peg.2757 | -
rxn05566: D-galactose transport in via proton symport | H+ [extracellular] + Galactose [extracellular] => H+ [cytosol] + Galactose [cytosol] | several | - | peg.2894 | -
rxn05567: Galactitol transport via PEP:Pyr PTS | Phosphoenolpyruvate [cytosol] + Dulcose [extracellular] => Pyruvate [cytosol] + Galactitol 1-phosphate [cytosol] | several | - | (((peg.2069andpeg.2068)andpeg.2067)andpeg.2383)andpeg.2384 | -
rxn05155: L-Glutamine-ABC transport | H2O [cytosol] + ATP [cytosol] + L-Glutamine [extracellular] => ADP [cytosol] + Phosphate [cytosol] + L-Glutamine [cytosol] + H+ [cytosol] | several | 3.6.3.21, 7.4.2.1 | (peg.797andpeg.796)andpeg.795 | -
rxn10164: Glyceraldehyde facilitated diffusion | D-Glyceraldehyde [extracellular] <=> D-Glyceraldehyde [cytosol] | several | - | peg.3846 | -
rxn05667: Urea transport via facilitate diffusion | Urea [extracellular] <=> Urea [cytosol] | several | - | peg.3846 | -
rxn10165: Glycerol-3-phosphate : phosphate antiporter | Phosphate [cytosol] + Glycerol-3-phosphate [extracellular] => Phosphate [extracellular] + Glycerol-3-phosphate [cytosol] | several | - | peg.2213 | -
rxn05152: L-Aspartate-ABC transport | H2O [cytosol] + ATP [cytosol] + L-Aspartate [extracellular] => ADP [cytosol] + Phosphate [cytosol] + L-Aspartate [cytosol] + H+ [cytosol] | several | 3.6.3.21 | ((peg.656andpeg.655)andpeg.654)andpeg.653 | -
rxn05146: L-Glutamate-ABC transport | H2O [cytosol] + ATP [cytosol] + L-Glutamate [extracellular] => ADP [cytosol] + Phosphate [cytosol] + L-Glutamate [cytosol] + H+ [cytosol] | several | 3.6.3.21 | ((peg.656andpeg.655)andpeg.654)andpeg.653 | -
rxn10136: 4-aminobutyrate/glutamate antiport | L-Glutamate [extracellular] + GABA [cytosol] <=> L-Glutamate [cytosol] + GABA [extracellular] | several | - | peg.1479 | -
rxn05297: GLUt2 | L-Glutamate [extracellular] + H+ [extracellular] <=> L-Glutamate [cytosol] + H+ [cytosol] | several | - | peg.3987 | -
rxn05564: 4-aminobutyrate transport in via proton symport | H+ [extracellular] + GABA [extracellular] => H+ [cytosol] + GABA [cytosol] | several | - | peg.2624 | -